MGYG000316505.gff (ParkinsonLab/ChickenGIT_modeling): UDP-N-acetylmuramoyl-pentapeptide biosynthesis I (meso-diaminopimelate containing)
Organism: an organism or community that the file does not name
7 reactions and 8 genes.

1. Phosphoenolpyruvate:UDP-N-acetyl-D-glucosamine 1-carboxyvinyl-transferase (rxn00461_c0), EC 2.5.1.7
   Phosphoenolpyruvate + UDP-N-acetylglucosamine => Phosphate + UDP-N-acetylglucosamine enolpyruvate  (cytosol)
   Genes: MGYG000316505_30_1954_2907
   KEGG R00660; MetaNetX MNXR105032

2. D-AlanineD-Alanine ligase (ADP-forming) (rxn00851_c0), EC 6.3.2.4
   ATP + 2 D-Alanine => Phosphate + H+ + ADP + Ala-Ala  (cytosol)
   Genes: MGYG000316505_27_12604_13659 or MGYG000316505_43_2411_3442
   KEGG R01150; MetaNetX MNXR95678

3. UDP-N-acetylmuramoyl-L-alanyl-D-glutamyl-L-lysine:alanyl-D-alanine ligase (ADP-forming) (rxn03140_c0), EC 6.3.2.10
   ATP + Ala-Ala + UDP-N-acetylmuramoyl-L-alanyl-D-glutamyl-L-lysine => Phosphate + H+ + ADP + UDP-N-acetylmuramoyl-L-alanyl-D-glutamyl-L-lysyl-D-alanyl-D-alanine  (cytosol)
   Genes: MGYG000316505_27_11233_12549

4. UDP-N-acetylmuramoyl-L-alanyl-D-glutamyl-meso-2,6-diaminoheptanedioate:D-alanyl-D-alanine ligase(ADP-forming) (rxn03164_c0), EC 6.3.2.10
   ATP + Ala-Ala + UDP-N-acetylmuramoyl-L-alanyl-D-gamma-glutamyl-meso-2-6-diaminopimelate => Phosphate + H+ + ADP + UDP-N-acetylmuramoyl-L-alanyl-D-glutamyl-6-carboxy-L-lysyl-D-alanyl- D-alanine  (cytosol)
   Genes: MGYG000316505_27_11233_12549
   KEGG R04617; MetaNetX MNXR109004

5. UDP-N-acetylmuramate:L-alanine ligase (ADP-forming) (rxn02286_c0), EC 6.3.2.8
   ATP + L-Alanine + UDP-MurNAc => Phosphate + H+ + ADP + UDP-N-acetylmuramoyl-L-alanine  (cytosol)
   Genes: MGYG000316505_8_40456_39080
   MetaNetX MNXR105039

6. UDP-N-acetylmuramoyl-L-alanine:D-glutamate ligase(ADP-forming) (rxn02008_c0), EC 6.3.2.9
   ATP + D-Glutamate + UDP-N-acetylmuramoyl-L-alanine => Phosphate + H+ + ADP + UDP-N-acetylmuramoyl-L-alanyl-D-glutamate  (cytosol)
   Genes: MGYG000316505_1_66432_67802 or MGYG000316505_8_48148_49482
   KEGG R02783; MetaNetX MNXR105038

7. UDP-N-acetylmuramoyl-L-alanyl-D-glutamate:(L)-meso-2,6-diaminoheptanedioate gamma-ligase (ADP-forming) (rxn02011_c0), EC 6.3.2.13
   ATP + meso-2,6-Diaminopimelate + UDP-N-acetylmuramoyl-L-alanyl-D-glutamate => Phosphate + H+ + ADP + UDP-N-acetylmuramoyl-L-alanyl-D-gamma-glutamyl-meso-2-6-diaminopimelate  (cytosol)
   Genes: MGYG000316505_7_20212_18758
   KEGG R02788; MetaNetX MNXR107722

Genes: MGYG000316505_30_1954_2907, MGYG000316505_27_12604_13659, MGYG000316505_43_2411_3442, MGYG000316505_1_66432_67802, MGYG000316505_8_48148_49482, MGYG000316505_7_20212_18758, MGYG000316505_8_40456_39080, MGYG000316505_27_11233_12549